One subsystem of AGORA2 Enterococcus faecalis B3336, a genome-scale metabolic model of Enterococcus faecalis B3336, version 2.01: 22 reactions and 15 genes.

1. 4-amino-4-deoxychorismate synthase, EC 2.6.1.85
   chorismate + L-glutamine -> 4-amino-4-deoxychorismate + L-glutamate  (cytosol)

2. 4-aminobenzoate synthase, EC 4.1.3.38
   4-amino-4-deoxychorismate -> 4-Aminobenzoate + H+ + Pyruvate  (cytosol)

3. dihydropteroate synthase, EC 2.5.1.15
   2-Amino-4-hydroxy-6-hydroxymethyl-7,8-dihydropteridine + 4-Aminobenzoate -> Dihydropteroate + H2O  (cytosol)
   Genes: SQ3_RS06870

4. dihydrofolate synthase, EC 6.3.2.12
   ATP + Dihydropteroate + L-glutamate -> ADP + 7,8-Dihydrofolate + H+ + phosphate  (cytosol)
   Genes: 1157398.3.2649_11_19.peg

5. dihydrofolate reductase, EC 1.5.1.3
   7,8-Dihydrofolate + NADP+ <-> Folate + NADPH  (cytosol)
   Genes: SQ3_RS13175

6. Dihydrofolate Reductase, EC 1.5.1.3
   7,8-Dihydrofolate + H+ + NADPH <-> NADP+ + 5,6,7,8-Tetrahydrofolate  (cytosol)
   Genes: 1157398.3.1478_12.peg or 1157398.3.350_12.peg

7. TetrahydrofolateL-glutamate gamma-ligase (ADP-forming), EC 6.3.2.17
   ATP + L-glutamate + 5,6,7,8-Tetrahydrofolate -> ADP + H+ + phosphate + Tetrahydrofolyl-[Glu](2)  (cytosol)
   Genes: 1157398.3.2649_11_19.peg

8. Formate-Tetrahydrofolate Ligase, EC 6.3.2.17
   ATP + Formate + 5,6,7,8-Tetrahydrofolate -> 10-Formyltetrahydrofolate + ADP + phosphate  (cytosol)
   Genes: SQ3_RS13875

9. Folylpolyglutamate Synthetase (10Fthf), EC 6.3.2.17
   10-Formyltetrahydrofolate + ATP + 4 L-glutamate -> 10-formyltetrahydrofolate-[Glu](5) + ADP + 3 H2O + H+ + phosphate  (cytosol)
   Genes: SQ3_RS05305 and SQ3_RS05305

10. Methenyltetrahydrofolate Cyclohydrolase, EC 3.5.4.9
   H2O + 5,10-Methenyltetrahydrofolate <-> 10-Formyltetrahydrofolate + H+  (cytosol)
   Genes: SQ3_RS13875 or (SQ3_RS10435 and SQ3_RS10435)

11. dihydropteroate synthase, EC 2.5.1.15
   2-Amino-4-hydroxy-6-hydroxymethyl-7,8-dihydropteridine diphosphate + 4-Aminobenzoate -> Dihydropteroate + Diphosphate  (cytosol)
   Genes: 1157398.3.2961.peg

12. alkaline phosphatase (Dihydroneopterin), EC 3.1.3.1
   7,8-dihydroneopterin 3-triphosphate(4-) + 3 H2O -> Dihydroneopterin + 2 H+ + 3 phosphate  (cytosol)
   Genes: SQ3_RS05550

13. dihydroneopterin aldolase, EC 4.1.2.25
   Dihydroneopterin -> 2-Amino-4-hydroxy-6-hydroxymethyl-7,8-dihydropteridine + glycolaldehyde  (cytosol)
   Genes: 1157398.3.2965_7.peg

14. 2-amino-4-hydroxy-6-hydroxymethyldihydropteridine diphosphokinase, EC 2.7.6.3
   2-Amino-4-hydroxy-6-hydroxymethyl-7,8-dihydropteridine + ATP -> 2-Amino-4-hydroxy-6-hydroxymethyl-7,8-dihydropteridine diphosphate + AMP + H+  (cytosol)
   Genes: 1157398.3.2964.peg

15. Meso-diaminopimelate D-dehydrogenase, EC 1.4.1.16
   meso-2,6-Diaminoheptanedioate + H2O + NADP+ <-> H+ + L-2-Amino-6-oxopimelate + NADPH + Ammonium  (cytosol)
   Genes: 1157398.3.1409.peg

16. 5-Formethyltetrahydrofolate Cyclo-Ligase, EC 6.3.3.2
   5-formyltetrahydrofolate(2-) + ATP -> ADP + 5,10-Methenyltetrahydrofolate + phosphate  (cytosol)
   Genes: SQ3_RS18540

17. Methylenetetrahydrofolate Dehydrogenase (NADP), EC 1.5.1.5
   5,10-Methylenetetrahydrofolate + NADP+ <-> 5,10-Methenyltetrahydrofolate + NADPH  (cytosol)
   Genes: SQ3_RS10435 and SQ3_RS10435

18. methylenetetrahydrofolate reductase NADPH2, EC 1.5.1.20
   5-Methyltetrahydrofolate + NADP+ <-> 2 H+ + 5,10-Methylenetetrahydrofolate + NADPH  (cytosol)

19. GTP 7, 8-8, 9-Dihydrolase, EC 3.5.4.16
   GTP + H2O -> Formamidopyrimidine nucleoside triphosphate  (cytosol)
   Genes: SQ3_RS06880

20. Formamidopyrimidine Nucleoside Triphosphate 7, 8-8, 9-Dihydrolase, EC 3.5.4.16
   Formamidopyrimidine nucleoside triphosphate + H2O -> 2,5-Diaminopyrimidine nucleoside triphosphate + Formate + H+  (cytosol)
   Genes: SQ3_RS06880

21. GTP 7, 8-8, 9-Dihydrolase, EC 3.5.4.16
   2,5-Diaminopyrimidine nucleoside triphosphate -> 2,5-Diamino-6-(5-triphosphoryl-3,4-trihydroxy-2-oxopentyl)- amino-4-oxopyrimidine  (cytosol)
   Genes: SQ3_RS06880

22. 2-Amino-4-Hydroxy-6- (Erythro-1, 2, 3-Trihydroxypropyl) Dihydropteridine Triphosphate 7, 8-8, 9-Dihydrolase, EC 3.5.4.16
   7,8-dihydroneopterin 3-triphosphate(4-) + H2O -> 2,5-Diamino-6-(5-triphosphoryl-3,4-trihydroxy-2-oxopentyl)- amino-4-oxopyrimidine  (cytosol)
   Genes: SQ3_RS06880

Genes: SQ3_RS05550, 1157398.3.1409.peg, SQ3_RS13175, 1157398.3.1478_12.peg, 1157398.3.350_12.peg, 1157398.3.2649_11_19.peg, 1157398.3.2965_7.peg, SQ3_RS06870, 1157398.3.2961.peg, SQ3_RS05305, SQ3_RS18540, SQ3_RS13875, 1157398.3.2964.peg, SQ3_RS10435, SQ3_RS06880

Subsystem: Folate metabolism